A KEGG organism pathway
Organism: Escherichia coli UMNK88 (ETEC, porcine) (Prokaryotes > Bacteria > Enterobacteria > Escherichia)
Derived from the reference map by orthology, which does not show that the pathway is active here.

## Reaction sequence 1
Step 1: L-Aspartate => 4-Phospho-L-aspartate. ATP + L-Aspartate <=> ADP + 4-Phospho-L-aspartate (R00480, EC 2.7.2.4). Catalysed by aspartate kinase: UMNK88_4876; bifunctional aspartokinase / homoserine dehydrogenase 1: UMNK88_1; bifunctional aspartokinase / homoserine dehydrogenase 2: UMNK88_4778.
Step 2: 4-Phospho-L-aspartate => L-Aspartate 4-semialdehyde. L-Aspartate 4-semialdehyde + Orthophosphate + NADP+ <=> 4-Phospho-L-aspartate + NADPH + H+ (R02291, EC 1.2.1.11). Catalysed by aspartate-semialdehyde dehydrogenase: asd (UMNK88_4203).
Step 3: L-Aspartate 4-semialdehyde => (2S,4S)-4-Hydroxy-2,3,4,5-tetrahydrodipicolinate. L-Aspartate 4-semialdehyde + Pyruvate <=> (2S,4S)-4-Hydroxy-2,3,4,5-tetrahydrodipicolinate + H2O (R10147, EC 4.3.3.7). Catalysed by 4-hydroxy-tetrahydrodipicolinate synthase: dapA (UMNK88_3073).
Step 4: (2S,4S)-4-Hydroxy-2,3,4,5-tetrahydrodipicolinate => 2,3,4,5-Tetrahydrodipicolinate. 2,3,4,5-Tetrahydrodipicolinate + NAD+ + H2O <=> (2S,4S)-4-Hydroxy-2,3,4,5-tetrahydrodipicolinate + NADH + H+ (R04198, EC 1.17.1.8). Catalysed by 4-hydroxy-tetrahydrodipicolinate reductase: dapB (UMNK88_29). Alternatively: 2,3,4,5-Tetrahydrodipicolinate + NADP+ + H2O <=> (2S,4S)-4-Hydroxy-2,3,4,5-tetrahydrodipicolinate + NADPH + H+ (R04199, EC 1.17.1.8). Catalysed by 4-hydroxy-tetrahydrodipicolinate reductase: dapB.
Step 5: 2,3,4,5-Tetrahydrodipicolinate => N-Succinyl-2-L-amino-6-oxoheptanedioate. Succinyl-CoA + 2,3,4,5-Tetrahydrodipicolinate + H2O <=> CoA + N-Succinyl-2-L-amino-6-oxoheptanedioate (R04365, EC 2.3.1.117). Catalysed by 2,3,4,5-tetrahydropyridine-2,6-dicarboxylate N-succinyltransferase: dapD (UMNK88_169).
Step 6: N-Succinyl-2-L-amino-6-oxoheptanedioate <=> N-Succinyl-LL-2,6-diaminoheptanedioate. N-Succinyl-LL-2,6-diaminoheptanedioate + 2-Oxoglutarate <=> N-Succinyl-2-L-amino-6-oxoheptanedioate + L-Glutamate (R04475, EC 2.6.1.17). Catalysed by acetylornithine/N-succinyldiaminopimelate aminotransferase: astC (UMNK88_4124).
Step 7: N-Succinyl-LL-2,6-diaminoheptanedioate => LL-2,6-Diaminoheptanedioate. N-Succinyl-LL-2,6-diaminoheptanedioate + H2O <=> Succinate + LL-2,6-Diaminoheptanedioate (R02734, EC 3.5.1.18). Catalysed by succinyl-diaminopimelate desuccinylase: dapE (UMNK88_3066).
Step 8: LL-2,6-Diaminoheptanedioate <=> meso-2,6-Diaminoheptanedioate (R02735, EC 5.1.1.7). Catalysed by diaminopimelate epimerase: dapF (UMNK88_4621).
Step 9: meso-2,6-Diaminoheptanedioate => L-Lysine. meso-2,6-Diaminoheptanedioate <=> L-Lysine + CO2 (R00451, EC 4.1.1.20). Catalysed by diaminopimelate decarboxylase: lysA (UMNK88_3523).

## Further reactions
* meso-2,6-Diaminoheptanedioate => UDP-N-acetylmuramoyl-L-alanyl-gamma-D-glutamyl-meso-2,6-diaminopimelate. ATP + UDP-N-acetylmuramoyl-L-alanyl-D-glutamate + meso-2,6-Diaminoheptanedioate <=> ADP + Orthophosphate + UDP-N-acetylmuramoyl-L-alanyl-gamma-D-glutamyl-meso-2,6-diaminopimelate (R02788, EC 6.3.2.13). Catalysed by UDP-N-acetylmuramoyl-L-alanyl-D-glutamate--2,6-diaminopimelate ligase: murE (UMNK88_85).
* UDP-N-acetylmuramoyl-L-alanyl-gamma-D-glutamyl-meso-2,6-diaminopimelate => UDP-N-acetylmuramoyl-L-alanyl-D-glutamyl-6-carboxy-L-lysyl-D-alanyl-D-alanine. ATP + UDP-N-acetylmuramoyl-L-alanyl-gamma-D-glutamyl-meso-2,6-diaminopimelate + D-Alanyl-D-alanine <=> ADP + Orthophosphate + UDP-N-acetylmuramoyl-L-alanyl-D-glutamyl-6-carboxy-L-lysyl-D-alanyl-D-alanine (R04617, EC 6.3.2.10). Catalysed by UDP-N-acetylmuramoyl-tripeptide--D-alanyl-D-alanine ligase: murF (UMNK88_86).
* L-Homoserine <=> L-Aspartate 4-semialdehyde. L-Homoserine + NAD+ <=> L-Aspartate 4-semialdehyde + NADH + H+ (R01773, EC 1.1.1.3). Catalysed by bifunctional aspartokinase / homoserine dehydrogenase 1: UMNK88_1; bifunctional aspartokinase / homoserine dehydrogenase 2: UMNK88_4778.
* L-Homoserine <=> L-Aspartate 4-semialdehyde. L-Homoserine + NADP+ <=> L-Aspartate 4-semialdehyde + NADPH + H+ (R01775, EC 1.1.1.3). Catalysed by bifunctional aspartokinase / homoserine dehydrogenase 1: UMNK88_1; bifunctional aspartokinase / homoserine dehydrogenase 2: UMNK88_4778.

## Compounds on the reference map, across all species
Acetyl-CoA; 2-Oxoglutarate; L-Lysine; L-Aspartate; L-Homoserine; 2-Oxoadipate; L-Aspartate 4-semialdehyde; N6-(L-1,3-Dicarboxypropyl)-L-lysine; LL-2,6-Diaminoheptanedioate; meso-2,6-Diaminoheptanedioate; L-2-Aminoadipate; (R)-2-Hydroxybutane-1,2,4-tricarboxylate; 4-Phospho-L-aspartate; L-2-Amino-6-oxoheptanedioate; 2,3,4,5-Tetrahydrodipicolinate; (Z)-But-1-ene-1,2,4-tricarboxylate; L-2-Aminoadipate 6-semialdehyde; N6-Acetyl-LL-2,6-diaminoheptanedioate; N-Succinyl-LL-2,6-diaminoheptanedioate; N-Succinyl-2-L-amino-6-oxoheptanedioate; UDP-N-acetylmuramoyl-L-alanyl-gamma-D-glutamyl-meso-2,6-diaminopimelate; UDP-N-acetylmuramoyl-L-alanyl-D-glutamyl-6-carboxy-L-lysyl-D-alanyl-D-alanine; alpha-Aminoadipoyl-S-acyl enzyme; N-Acetyl-L-2-amino-6-oxopimelate; L-2-Aminoadipate adenylate; Homoisocitrate; L-Pyrrolysine; LysW-gamma-L-alpha-aminoadipate; LysW-gamma-L-alpha-aminoadipyl 6-phosphate; LysW-gamma-L-alpha-aminoadipate 6-semialdehyde; LysW-gamma-L-lysine; (2S,4S)-4-Hydroxy-2,3,4,5-tetrahydrodipicolinate; (2R,3R)-3-Methylornithine; (2R,3R)-3-Methylornithinyl-N6-lysine; (2R,3R)-3-Methylglutamyl-5-semialdehyde-N6-lysine

Name of this pathway: Lysine biosynthesis - Escherichia coli UMNK88 (ETEC, porcine)
KEGG pathway eun00300
Class: Metabolism > Amino acid metabolism

## Modules complete in this genome
* Lysine biosynthesis, succinyl-DAP pathway, aspartate => lysine (M00016)

## Related pathways
* Glycolysis / Gluconeogenesis; Citrate cycle (TCA cycle); Alanine, aspartate and glutamate metabolism; Glycine, serine and threonine metabolism; Lysine degradation; Peptidoglycan biosynthesis; Pyruvate metabolism
